One subsystem of AGORA2 Streptococcus mutans G123, a genome-scale metabolic model of Streptococcus mutans G123, version 2.01: 108 reactions and 6 genes.

1. 10-methyl-undecanoyl-ACPmalonyl-[acyl-carrier-protein] C-acyltransferase (decarboxylating), EC 2.3.1.41
   10-methyl-undecanoyl-ACP + proton + Malonyl-[acyl-carrier protein] -> 12-methyl-3-oxo-tridecanoyl-ACP + acyl carrier protein + Carbon dioxide  (cytosol)
   Genes: SMU61_RS06795 and SMU61_RS06820

2. 12-methyl-3-oxo-tridecanoyl-ACPNADP+ oxidoreductase, EC 1.1.1.100
   12-methyl-3-oxo-tridecanoyl-ACP + proton + Nicotinamide adenine dinucleotide phosphate - reduced <-> 12-methyl-3-hydroxy-tridecanoyl-ACP + Nicotinamide adenine dinucleotide phosphate  (cytosol)
   Genes: SMU61_RS06815

3. 12-methyl-tridecanoyl-ACPmalonyl-[acyl-carrier-protein] C-acyltransferase (decarboxylating), EC 2.3.1.41
   12-methyl-tridecanoyl-ACP + proton + Malonyl-[acyl-carrier protein] -> 14-methyl-3-oxo-pentadecanoyl-ACP + acyl carrier protein + Carbon dioxide  (cytosol)
   Genes: SMU61_RS06795 and SMU61_RS06820

4. 14-methyl-3-oxo-pentadecanoyl-ACPNADP+ oxidoreductase, EC 1.1.1.100
   14-methyl-3-oxo-pentadecanoyl-ACP + proton + Nicotinamide adenine dinucleotide phosphate - reduced <-> 14-methyl-3-hydroxy-pentadecanoyl-ACP + Nicotinamide adenine dinucleotide phosphate  (cytosol)
   Genes: SMU61_RS06815

5. 2-methylpropionyl-ACPmalonyl-[acyl-carrier-protein] C-acyltransferase (decarboxylating), EC 2.3.1.41
   2-methylpropionyl-ACP,isobutyryl-ACP + proton + Malonyl-[acyl-carrier protein] -> 4-methyl-3-oxo-pentanoyl-ACP + acyl carrier protein + Carbon dioxide  (cytosol)
   Genes: SMU61_RS06795 and SMU61_RS06820

6. 4-methyl-3-oxo-pentanoyl-ACPNADP+ oxidoreductase, EC 1.1.1.100
   4-methyl-3-oxo-pentanoyl-ACP + proton + Nicotinamide adenine dinucleotide phosphate - reduced <-> 4-methyl-3-hydroxy-pentanoyl-ACP + Nicotinamide adenine dinucleotide phosphate  (cytosol)
   Genes: SMU61_RS06815

7. 3-methylbutanoyl-ACPmalonyl-[acyl-carrier-protein] C-acyltransferase (decarboxylating), EC 2.3.1.41
   3-methylbutanoyl-ACP,isovaleryl-ACP + proton + Malonyl-[acyl-carrier protein] -> 5-methyl-3-oxo-hexanoyl-ACP + acyl carrier protein + Carbon dioxide  (cytosol)
   Genes: SMU61_RS06820 and SMU61_RS06795

8. 5-methyl-3-oxo-hexanoyl-ACPNADP+ oxidoreductase, EC 1.1.1.100
   5-methyl-3-oxo-hexanoyl-ACP + proton + Nicotinamide adenine dinucleotide phosphate - reduced <-> 5-methyl-3-hydroxy-hexanoyl-ACP + Nicotinamide adenine dinucleotide phosphate  (cytosol)
   Genes: SMU61_RS06815

9. 5-methyl-3-hydroxy-hexanoyl-ACP hydro-lyase, EC 4.2.1.59
   5-methyl-3-hydroxy-hexanoyl-ACP -> 5-methyl-trans-hex-2-enoyl-ACP + Water  (cytosol)

10. 5-methyl-trans-hex-2-enoyl-ACPNAD+ oxidoreductase (A-specific), EC 1.3.1.9
   5-methyl-trans-hex-2-enoyl-ACP + proton + Nicotinamide adenine dinucleotide - reduced -> 5-methyl-hexanoyl-ACP + Nicotinamide adenine dinucleotide  (cytosol)

11. 5-methyl-hexanoyl-ACPmalonyl-[acyl-carrier-protein] C-acyltransferase (decarboxylating), EC 2.3.1.41
   5-methyl-hexanoyl-ACP + proton + Malonyl-[acyl-carrier protein] -> 7-methyl-3-oxo-octanoyl-ACP + acyl carrier protein + Carbon dioxide  (cytosol)
   Genes: SMU61_RS06820 and SMU61_RS06795

12. 7-methyl-3-oxo-octanoyl-ACPNADP+ oxidoreductase, EC 1.1.1.100
   7-methyl-3-oxo-octanoyl-ACP + proton + Nicotinamide adenine dinucleotide phosphate - reduced <-> 7-methyl-3-hydroxy-octanoyl-ACP + Nicotinamide adenine dinucleotide phosphate  (cytosol)
   Genes: SMU61_RS06815

13. 7-methyl-3-hydroxy-octanoyl-ACP hydro-lyase, EC 4.2.1.59
   7-methyl-3-hydroxy-octanoyl-ACP -> 7-methyl-trans-oct-2-enoyl-ACP + Water  (cytosol)

14. 7-methyl-trans-oct-2-enoyl-ACPNAD+ oxidoreductase (A-specific), EC 1.3.1.9
   7-methyl-trans-oct-2-enoyl-ACP + proton + Nicotinamide adenine dinucleotide - reduced -> 7-methyl-octanoyl-ACP + Nicotinamide adenine dinucleotide  (cytosol)

15. 7-methyl-octanoyl-ACPmalonyl-[acyl-carrier-protein] C-acyltransferase (decarboxylating), EC 2.3.1.41
   7-methyl-octanoyl-ACP + proton + Malonyl-[acyl-carrier protein] -> 9-methyl-3-oxo-decanoyl-ACP + acyl carrier protein + Carbon dioxide  (cytosol)
   Genes: SMU61_RS06795 and SMU61_RS06820

16. 9-methyl-3-oxo-decanoyl-ACPNADP+ oxidoreductase, EC 1.1.1.100
   9-methyl-3-oxo-decanoyl-ACP + proton + Nicotinamide adenine dinucleotide phosphate - reduced <-> 9-methyl-3-hydroxy-decanoyl-ACP + Nicotinamide adenine dinucleotide phosphate  (cytosol)
   Genes: SMU61_RS06815

17. 9-methyl-3-hydroxy-decanoyl-ACP hydro-lyase, EC 4.2.1.59
   9-methyl-3-hydroxy-decanoyl-ACP -> 9-methyl-trans-dec-2-enoyl-ACP + Water  (cytosol)

18. 9-methyl-trans-dec-2-enoyl-ACPNAD+ oxidoreductase (A-specific), EC 1.3.1.9
   9-methyl-trans-dec-2-enoyl-ACP + proton + Nicotinamide adenine dinucleotide - reduced -> 9-methyl-decanoyl-ACP + Nicotinamide adenine dinucleotide  (cytosol)

19. 9-methyl-decanoyl-ACPmalonyl-[acyl-carrier-protein] C-acyltransferase (decarboxylating), EC 2.3.1.41
   9-methyl-decanoyl-ACP + proton + Malonyl-[acyl-carrier protein] -> 11-methyl-3-oxo-dodecanoyl-ACP + acyl carrier protein + Carbon dioxide  (cytosol)
   Genes: SMU61_RS06795 and SMU61_RS06820

20. 11-methyl-3-oxo-dodecanoyl-ACPNADP+ oxidoreductase, EC 1.1.1.100
   11-methyl-3-oxo-dodecanoyl-ACP + proton + Nicotinamide adenine dinucleotide phosphate - reduced <-> 11-methyl-3-hydroxy-dodecanoyl-ACP + Nicotinamide adenine dinucleotide phosphate  (cytosol)
   Genes: SMU61_RS06815

21. 11-methyl-3-hydroxy-dodecanoyl-ACP hydro-lyase, EC 4.2.1.59
   11-methyl-3-hydroxy-dodecanoyl-ACP -> 11-methyl-trans-dodec-2-enoyl-ACP + Water  (cytosol)

22. 11-methyl-trans-dodec-2-enoyl-ACPNAD+ oxidoreductase (A-specific), EC 1.3.1.9
   11-methyl-trans-dodec-2-enoyl-ACP + proton + Nicotinamide adenine dinucleotide - reduced -> 11-methyl-dodecanoyl-ACP + Nicotinamide adenine dinucleotide  (cytosol)

23. 11-methyl-dodecanoyl-ACPmalonyl-[acyl-carrier-protein] C-acyltransferase (decarboxylating), EC 2.3.1.41
   11-methyl-dodecanoyl-ACP + proton + Malonyl-[acyl-carrier protein] -> 13-methyl-3-oxo-tetra-decanoyl-ACP + acyl carrier protein + Carbon dioxide  (cytosol)
   Genes: SMU61_RS06820 and SMU61_RS06795

24. 13-methyl-3-oxo-tetra-decanoyl-ACPNADP+ oxidoreductase, EC 1.1.1.100
   13-methyl-3-oxo-tetra-decanoyl-ACP + proton + Nicotinamide adenine dinucleotide phosphate - reduced <-> 13-methyl-3-hydroxy-tetra-decanoyl-ACP + Nicotinamide adenine dinucleotide phosphate  (cytosol)
   Genes: SMU61_RS06815

25. 13-methyl-3-hydroxy-tetra-decanoyl-ACP hydro-lyase, EC 4.2.1.59
   13-methyl-3-hydroxy-tetra-decanoyl-ACP -> 13-methyl-trans-tetra-dec-2-enoyl-ACP + Water  (cytosol)

26. 13-methyl-trans-tetra-dec-2-enoyl-ACPNAD+ oxidoreductase (A-specific), EC 1.3.1.9
   13-methyl-trans-tetra-dec-2-enoyl-ACP + proton + Nicotinamide adenine dinucleotide - reduced -> 13-methyl-tetra-decanoyl-ACP + Nicotinamide adenine dinucleotide  (cytosol)

27. 13-methyl-tetra-decanoyl-ACPmalonyl-[acyl-carrier-protein] C-acyltransferase (decarboxylating), EC 2.3.1.41
   13-methyl-tetra-decanoyl-ACP + proton + Malonyl-[acyl-carrier protein] -> 15-methyl-3-oxo-hexa-decanoyl-ACP + acyl carrier protein + Carbon dioxide  (cytosol)
   Genes: SMU61_RS06795 and SMU61_RS06820

28. 15-methyl-3-oxo-hexa-decanoyl-ACPNADP+ oxidoreductase, EC 1.1.1.100
   15-methyl-3-oxo-hexa-decanoyl-ACP + proton + Nicotinamide adenine dinucleotide phosphate - reduced <-> 15-methyl-3-hydroxy-hexa-decanoyl-ACP + Nicotinamide adenine dinucleotide phosphate  (cytosol)
   Genes: SMU61_RS06815

29. 15-methyl-3-hydroxy-hexa-decanoyl-ACP hydro-lyase, EC 4.2.1.59
   15-methyl-3-hydroxy-hexa-decanoyl-ACP -> 15-methyl-trans-hexa-dec-2-enoyl-ACP + Water  (cytosol)

30. 15-methyl-trans-hexa-dec-2-enoyl-ACPNAD+ oxidoreductase (A-specific), EC 1.3.1.9
   15-methyl-trans-hexa-dec-2-enoyl-ACP + proton + Nicotinamide adenine dinucleotide - reduced -> 15-methyl-hexa-decanoyl-ACP + Nicotinamide adenine dinucleotide  (cytosol)

31. 4-methyl-3-oxo-hexanoyl-ACPmalonyl-[acyl-carrier-protein] C-acyltransferase (decarboxylating), EC 2.3.1.41
   2-methylbutanoyl-ACP,2-methylbutyryl-ACP + proton + Malonyl-[acyl-carrier protein] -> 4-methyl-3-oxo-hexanoyl-ACP + acyl carrier protein + Carbon dioxide  (cytosol)
   Genes: SMU61_RS06820 and SMU61_RS06795

32. 4-methyl-3-oxo-hexanoyl-ACPNADP+ oxidoreductase, EC 1.1.1.100
   4-methyl-3-oxo-hexanoyl-ACP + proton + Nicotinamide adenine dinucleotide phosphate - reduced <-> 4-methyl-3-hydroxy-hexanoyl-ACP + Nicotinamide adenine dinucleotide phosphate  (cytosol)
   Genes: SMU61_RS06815

33. 4-methyl-3-hydroxy-hexanoyl-ACP hydro-lyase, EC 4.2.1.59
   4-methyl-3-hydroxy-hexanoyl-ACP -> 4-methyl-trans-hex-2-enoyl-ACP + Water  (cytosol)

34. 4-methyl-trans-hex-2-enoyl-ACPNAD+ oxidoreductase (A-specific), EC 1.3.1.9
   4-methyl-trans-hex-2-enoyl-ACP + proton + Nicotinamide adenine dinucleotide - reduced -> 4-methyl-hexanoyl-ACP + Nicotinamide adenine dinucleotide  (cytosol)

35. 4-methyl-hexanoyl-ACPmalonyl-[acyl-carrier-protein] C-acyltransferase (decarboxylating), EC 2.3.1.41
   4-methyl-hexanoyl-ACP + proton + Malonyl-[acyl-carrier protein] -> 6-methyl-3-oxo-octanoyl-ACP + acyl carrier protein + Carbon dioxide  (cytosol)
   Genes: SMU61_RS06795 and SMU61_RS06820

36. 6-methyl-3-oxo-octanoyl-ACPNADP+ oxidoreductase, EC 1.1.1.100
   6-methyl-3-oxo-octanoyl-ACP + proton + Nicotinamide adenine dinucleotide phosphate - reduced <-> 6-methyl-3-hydroxy-octanoyl-ACP + Nicotinamide adenine dinucleotide phosphate  (cytosol)
   Genes: SMU61_RS06815

37. 6-methyl-3-hydroxy-octanoyl-ACP hydro-lyase, EC 4.2.1.59
   6-methyl-3-hydroxy-octanoyl-ACP -> 6-methyl-trans-oct-2-enoyl-ACP + Water  (cytosol)

38. 6-methyl-trans-oct-2-enoyl-ACPNAD+ oxidoreductase (A-specific), EC 1.3.1.9
   6-methyl-trans-oct-2-enoyl-ACP + proton + Nicotinamide adenine dinucleotide - reduced -> 6-methyl-octanoyl-ACP + Nicotinamide adenine dinucleotide  (cytosol)

39. 6-methyl-octanoyl-ACPmalonyl-[acyl-carrier-protein] C-acyltransferase (decarboxylating), EC 2.3.1.41
   6-methyl-octanoyl-ACP + proton + Malonyl-[acyl-carrier protein] -> 8-methyl-3-oxo-decanoyl-ACP + acyl carrier protein + Carbon dioxide  (cytosol)
   Genes: SMU61_RS06795 and SMU61_RS06820

40. 8-methyl-3-oxo-decanoyl-ACPNADP+ oxidoreductase, EC 1.1.1.100
   8-methyl-3-oxo-decanoyl-ACP + proton + Nicotinamide adenine dinucleotide phosphate - reduced <-> 8-methyl-3-hydroxy-decanoyl-ACP + Nicotinamide adenine dinucleotide phosphate  (cytosol)
   Genes: SMU61_RS06815

41. 8-methyl-3-hydroxy-decanoyl-ACP hydro-lyase, EC 4.2.1.59
   8-methyl-3-hydroxy-decanoyl-ACP -> 8-methyl-trans-dec-2-enoyl-ACP + Water  (cytosol)

42. 8-methyl-trans-dec-2-enoyl-ACPNAD+ oxidoreductase (A-specific), EC 1.3.1.9
   8-methyl-trans-dec-2-enoyl-ACP + proton + Nicotinamide adenine dinucleotide - reduced -> 8-methyl-decanoyl-ACP + Nicotinamide adenine dinucleotide  (cytosol)

43. 8-methyl-decanoyl-ACPmalonyl-[acyl-carrier-protein] C-acyltransferase (decarboxylating), EC 2.3.1.41
   8-methyl-decanoyl-ACP + proton + Malonyl-[acyl-carrier protein] -> 10-methyl-3-oxo-dodecanoyl-ACP + acyl carrier protein + Carbon dioxide  (cytosol)
   Genes: SMU61_RS06795 and SMU61_RS06820

44. 10-methyl-3-oxo-dodecanoyl-ACPNADP+ oxidoreductase, EC 1.1.1.100
   10-methyl-3-oxo-dodecanoyl-ACP + proton + Nicotinamide adenine dinucleotide phosphate - reduced <-> 10-methyl-3-hydroxy-dodecanoyl-ACP + Nicotinamide adenine dinucleotide phosphate  (cytosol)
   Genes: SMU61_RS06815

45. 10-methyl-3-hydroxy-dodecanoyl-ACP hydro-lyase, EC 4.2.1.59
   10-methyl-3-hydroxy-dodecanoyl-ACP -> 10-methyl-trans-dodec-2-enoyl-ACP + Water  (cytosol)

46. 10-methyl-trans-dodec-2-enoyl-ACPNAD+ oxidoreductase (A-specific), EC 1.3.1.9
   10-methyl-trans-dodec-2-enoyl-ACP + proton + Nicotinamide adenine dinucleotide - reduced -> 10-methyl-dodecanoyl-ACP + Nicotinamide adenine dinucleotide  (cytosol)

47. 10-methyl-dodecanoyl-ACPmalonyl-[acyl-carrier-protein] C-acyltransferase (decarboxylating), EC 2.3.1.41
   10-methyl-dodecanoyl-ACP + proton + Malonyl-[acyl-carrier protein] -> 12-methyl-3-oxo-tetra-decanoyl-ACP + acyl carrier protein + Carbon dioxide  (cytosol)
   Genes: SMU61_RS06820 and SMU61_RS06795

48. 12-methyl-3-oxo-tetra-decanoyl-ACPNADP+ oxidoreductase, EC 1.1.1.100
   12-methyl-3-oxo-tetra-decanoyl-ACP + proton + Nicotinamide adenine dinucleotide phosphate - reduced <-> 12-methyl-3-hydroxy-tetra-decanoyl-ACP + Nicotinamide adenine dinucleotide phosphate  (cytosol)
   Genes: SMU61_RS06815

49. 12-methyl-3-hydroxy-tetra-decanoyl-ACP hydro-lyase, EC 4.2.1.59
   12-methyl-3-hydroxy-tetra-decanoyl-ACP -> 12-methyl-trans-tetra-dec-2-enoyl-ACP + Water  (cytosol)

50. 12-methyl-trans-tetra-dec-2-enoyl-ACPNAD+ oxidoreductase (A-specific), EC 1.3.1.9
   12-methyl-trans-tetra-dec-2-enoyl-ACP + proton + Nicotinamide adenine dinucleotide - reduced -> 12-methyl-tetra-decanoyl-ACP + Nicotinamide adenine dinucleotide  (cytosol)

51. 12-methyl-tetra-decanoyl-ACPmalonyl-[acyl-carrier-protein] C-acyltransferase (decarboxylating), EC 2.3.1.41
   12-methyl-tetra-decanoyl-ACP + proton + Malonyl-[acyl-carrier protein] -> 14-methyl-3-oxo-hexa-decanoyl-ACP + acyl carrier protein + Carbon dioxide  (cytosol)
   Genes: SMU61_RS06795 and SMU61_RS06820

52. 14-methyl-3-oxo-hexa-decanoyl-ACPNADP+ oxidoreductase, EC 1.1.1.100
   14-methyl-3-oxo-hexa-decanoyl-ACP + proton + Nicotinamide adenine dinucleotide phosphate - reduced <-> 14-methyl-3-hydroxy-hexa-decanoyl-ACP + Nicotinamide adenine dinucleotide phosphate  (cytosol)
   Genes: SMU61_RS06815

53. 14-methyl-3-hydroxy-hexa-decanoyl-ACP hydro-lyase, EC 4.2.1.59
   14-methyl-3-hydroxy-hexa-decanoyl-ACP -> 14-methyl-trans-hexa-dec-2-enoyl-ACP + Water  (cytosol)

54. 14-methyl-trans-hexa-dec-2-enoyl-ACPNAD+ oxidoreductase (A-specific), EC 1.3.1.9
   14-methyl-trans-hexa-dec-2-enoyl-ACP + proton + Nicotinamide adenine dinucleotide - reduced -> 14-methyl-hexa-decanoyl-ACP + Nicotinamide adenine dinucleotide  (cytosol)

55. 4-methyl-pentanoyl-ACPmalonyl-[acyl-carrier-protein] C-acyltransferase (decarboxylating), EC 2.3.1.41
   4-methyl-pentanoyl-ACP + proton + Malonyl-[acyl-carrier protein] -> 6-methyl-3-oxo-heptanoyl-ACP + acyl carrier protein + Carbon dioxide  (cytosol)
   Genes: SMU61_RS06820 and SMU61_RS06795

56. 6-methyl-3-oxo-heptanoyl-ACPNADP+ oxidoreductase, EC 1.1.1.100
   6-methyl-3-oxo-heptanoyl-ACP + proton + Nicotinamide adenine dinucleotide phosphate - reduced <-> 6-methyl-3-hydroxy-heptanoyl-ACP + Nicotinamide adenine dinucleotide phosphate  (cytosol)
   Genes: SMU61_RS06815

57. 6-methyl-heptanoyl-ACPmalonyl-[acyl-carrier-protein] C-acyltransferase (decarboxylating), EC 2.3.1.41
   6-methyl-heptanoyl-ACP + proton + Malonyl-[acyl-carrier protein] -> 8-methyl-3-oxo-nonanoyl-ACP + acyl carrier protein + Carbon dioxide  (cytosol)
   Genes: SMU61_RS06795 and SMU61_RS06820

58. 8-methyl-3-oxo-nonanoyl-ACPNADP+ oxidoreductase, EC 1.1.1.100
   8-methyl-3-oxo-nonanoyl-ACP + proton + Nicotinamide adenine dinucleotide phosphate - reduced <-> 8-methyl-3-hydroxy-nonanoyl-ACP + Nicotinamide adenine dinucleotide phosphate  (cytosol)
   Genes: SMU61_RS06815

59. 8-methyl-nonanoyl-ACPmalonyl-[acyl-carrier-protein] C-acyltransferase (decarboxylating), EC 2.3.1.41
   8-methyl-nonanoyl-ACP + proton + Malonyl-[acyl-carrier protein] -> 10-methyl-3-oxo-undecanoyl-ACP + acyl carrier protein + Carbon dioxide  (cytosol)
   Genes: SMU61_RS06820 and SMU61_RS06795

60. 10-methyl-3-oxo-undecanoyl-ACPNADP+ oxidoreductase, EC 1.1.1.100
   10-methyl-3-oxo-undecanoyl-ACP + proton + Nicotinamide adenine dinucleotide phosphate - reduced <-> 10-methyl-3-hydroxy-undecanoyl-ACP + Nicotinamide adenine dinucleotide phosphate  (cytosol)
   Genes: SMU61_RS06815

61. Fatty-Acid- Coenzyme A Ligase (Tetradecanoate), EC 6.2.1.3
   ATP + Coenzyme A + tetradecanoate (n-C14:0) -> AMP + Diphosphate + Tetradecanoyl-CoA (n-C14:0CoA)  (cytosol)
   Genes: SMU61_RS03220

62. C160 Fatty Acid Activation, EC 6.2.1.3
   ATP + Coenzyme A + Hexadecanoate (n-C16:0) -> AMP + Palmitoyl-CoA (n-C16:0CoA) + Diphosphate  (cytosol)
   Genes: SMU61_RS03220

63. Fatty-Acid- Coenzyme A Ligase (Hexadecenoate)
   ATP + Coenzyme A + Hexadecenoate (n-C16:1) <-> AMP + Hexadecenoyl-CoA (n-C16:1CoA) + Diphosphate  (cytosol)
   Genes: SMU61_RS03220

64. C180 Fatty Acid Activation, EC 6.2.1.3
   ATP + Coenzyme A + octadecanoate (n-C18:0) -> AMP + Diphosphate + Stearoyl-CoA (n-C18:0CoA)  (cytosol)
   Genes: SMU61_RS03220

65. C181 Fatty Acid Activation, EC 6.2.1.3
   ATP + Coenzyme A + octadecenoate (n-C18:1) -> AMP + Octadecenoyl-CoA (n-C18:1CoA) + Diphosphate  (cytosol)
   Genes: SMU61_RS03220

66. fatty-acid--CoA ligase (ANTEISO15), EC 6.2.1.3
   ATP + Coenzyme A + Fatty acid (Anteiso-C15:0) <-> fa4coa,Anteiso-C15:0 CoA Anteisopentadecanoyl-CoA + AMP + Diphosphate  (cytosol)
   Genes: SMU61_RS03220

67. fatty-acid--CoA ligase (ANTEISO17), EC 6.2.1.3
   ATP + Coenzyme A + Fatty acid (Anteiso-C17:0) <-> fa12coa,Anteiso-C17:0 CoA Anteisoheptadecanoyl-CoA + AMP + Diphosphate  (cytosol)
   Genes: SMU61_RS03220

68. fatty-acid--CoA ligase (ISO14), EC 6.2.1.3
   ATP + Coenzyme A + Fatty acid (Iso-C14:0) <-> AMP + fa1coa,Iso-C14:0 CoA Isotetradecanoyl-CoA + Diphosphate  (cytosol)
   Genes: SMU61_RS03220

69. fatty-acid--CoA ligase (ISO15), EC 6.2.1.3
   ATP + Coenzyme A + Fatty acid (Iso-C15:0) <-> AMP + fa3coa,Iso-C15:0 CoA Isopentadecanoyl-CoA + Diphosphate  (cytosol)
   Genes: SMU61_RS03220

70. fatty-acid--CoA ligase (ISO16), EC 6.2.1.3
   ATP + Coenzyme A + Fatty acid (iso-C16:0) <-> AMP + fa6coa,Iso-C16:0 CoA Isohexadecanoyl-CoA + Diphosphate  (cytosol)
   Genes: SMU61_RS03220

71. fatty-acid--CoA ligase (ISO17), EC 6.2.1.3
   ATP + Coenzyme A + Fatty acid (Iso-C17:0) <-> AMP + fa11coa, Iso-C17:0 CoA Isoheptadecanoyl-CoA + Diphosphate  (cytosol)
   Genes: SMU61_RS03220

72. beta-ketoacyl-ACP synthase, EC 2.3.1.41
   Acetyl-ACP + proton + Malonyl-[acyl-carrier protein] -> acyl carrier protein + Acetoacetyl-ACP + Carbon dioxide  (cytosol)
   Genes: SMU61_RS06795 and SMU61_RS06820

73. 3-oxoacyl-[acyl-carrier-protein] reductase (n-C4:0), EC 1.1.1.100
   Acetoacetyl-ACP + proton + Nicotinamide adenine dinucleotide phosphate - reduced <-> (3R)-3-Hydroxyacyl-[acyl-carrier protein] + Nicotinamide adenine dinucleotide phosphate  (cytosol)
   Genes: SMU61_RS06815

74. 3-hydroxyacyl-[acyl-carrier-protein] dehydratase (n-C4:0), EC 4.2.1.59
   (3R)-3-Hydroxyacyl-[acyl-carrier protein] -> But-2-enoyl-[acyl-carrier protein] + Water  (cytosol)

75. enoyl-[acyl-carrier-protein] reductase (NADH) (n-C4:0), EC 1.3.1.9
   But-2-enoyl-[acyl-carrier protein] + proton + Nicotinamide adenine dinucleotide - reduced -> Butyryl-ACP (n-C4:0ACP) + Nicotinamide adenine dinucleotide  (cytosol)

76. 3-oxoacyl-[acyl-carrier-protein] synthase (n-C6:0), EC 2.3.1.41
   Butyryl-ACP (n-C4:0ACP) + proton + Malonyl-[acyl-carrier protein] -> 3-Oxohexanoyl-[acyl-carrier protein] + acyl carrier protein + Carbon dioxide  (cytosol)
   Genes: SMU61_RS06795 and SMU61_RS06820

77. 3-oxoacyl-[acyl-carrier-protein] reductase (n-C6:0), EC 1.1.1.100
   3-Oxohexanoyl-[acyl-carrier protein] + proton + Nicotinamide adenine dinucleotide phosphate - reduced <-> (R)-3-Hydroxyhexanoyl-[acyl-carrier protein] + Nicotinamide adenine dinucleotide phosphate  (cytosol)
   Genes: SMU61_RS06815

78. 3-hydroxyacyl-[acyl-carrier-protein] dehydratase (n-C6:0), EC 4.2.1.59
   (R)-3-Hydroxyhexanoyl-[acyl-carrier protein] -> Water + trans-Hex-2-enoyl-[acyl-carrier protein]  (cytosol)

79. enoyl-[acyl-carrier-protein] reductase (NADH) (n-C6:0), EC 1.3.1.9
   proton + Nicotinamide adenine dinucleotide - reduced + trans-Hex-2-enoyl-[acyl-carrier protein] -> Hexanoyl-ACP (n-C6:0ACP) + Nicotinamide adenine dinucleotide  (cytosol)

80. 3-oxoacyl-[acyl-carrier-protein] synthase (n-C8:0), EC 2.3.1.41
   proton + Hexanoyl-ACP (n-C6:0ACP) + Malonyl-[acyl-carrier protein] -> 3-Oxooctanoyl-[acyl-carrier protein] + acyl carrier protein + Carbon dioxide  (cytosol)
   Genes: SMU61_RS06820 and SMU61_RS06795

81. 3-oxoacyl-[acyl-carrier-protein] reductase (n-C8:0), EC 1.1.1.100
   3-Oxooctanoyl-[acyl-carrier protein] + proton + Nicotinamide adenine dinucleotide phosphate - reduced <-> (R)-3-Hydroxyoctanoyl-[acyl-carrier protein] + Nicotinamide adenine dinucleotide phosphate  (cytosol)
   Genes: SMU61_RS06815

82. 3-hydroxyacyl-[acyl-carrier-protein] dehydratase (n-C8:0), EC 4.2.1.59
   (R)-3-Hydroxyoctanoyl-[acyl-carrier protein] -> Water + trans-Oct-2-enoyl-[acyl-carrier protein]  (cytosol)

83. enoyl-[acyl-carrier-protein] reductase (NADH) (n-C8:0), EC 1.3.1.9
   proton + Nicotinamide adenine dinucleotide - reduced + trans-Oct-2-enoyl-[acyl-carrier protein] -> Nicotinamide adenine dinucleotide + Octanoyl-ACP (n-C8:0ACP)  (cytosol)

84. 3-oxoacyl-[acyl-carrier-protein] synthase (n-C10:0), EC 2.3.1.41
   proton + Malonyl-[acyl-carrier protein] + Octanoyl-ACP (n-C8:0ACP) -> 3-Oxodecanoyl-[acyl-carrier protein] + acyl carrier protein + Carbon dioxide  (cytosol)
   Genes: SMU61_RS06820 and SMU61_RS06795

85. 3-oxoacyl-[acyl-carrier-protein] reductase (n-C10:0), EC 1.1.1.100
   3-Oxodecanoyl-[acyl-carrier protein] + proton + Nicotinamide adenine dinucleotide phosphate - reduced <-> (R)-3-Hydroxydecanoyl-[acyl-carrier protein] + Nicotinamide adenine dinucleotide phosphate  (cytosol)
   Genes: SMU61_RS06815

86. 3-hydroxyacyl-[acyl-carrier-protein] dehydratase (n-C10:0), EC 4.2.1.59
   (R)-3-Hydroxydecanoyl-[acyl-carrier protein] -> Water + trans-Dec-2-enoyl-[acyl-carrier protein]  (cytosol)

87. enoyl-[acyl-carrier-protein] reductase (NADH) (n-C10:0), EC 1.3.1.9
   proton + Nicotinamide adenine dinucleotide - reduced + trans-Dec-2-enoyl-[acyl-carrier protein] -> Decanoyl-ACP (n-C10:0ACP) + Nicotinamide adenine dinucleotide  (cytosol)

88. 3-oxoacyl-[acyl-carrier-protein] synthase (n-C12:0), EC 2.3.1.41
   Decanoyl-ACP (n-C10:0ACP) + proton + Malonyl-[acyl-carrier protein] -> 3-Oxododecanoyl-[acyl-carrier protein] + acyl carrier protein + Carbon dioxide  (cytosol)
   Genes: SMU61_RS06795 and SMU61_RS06820

89. 3-oxoacyl-[acyl-carrier-protein] reductase (n-C12:0), EC 1.1.1.100
   3-Oxododecanoyl-[acyl-carrier protein] + proton + Nicotinamide adenine dinucleotide phosphate - reduced <-> (R)-3-Hydroxydodecanoyl-[acyl-carrier protein] + Nicotinamide adenine dinucleotide phosphate  (cytosol)
   Genes: SMU61_RS06815

90. 3-hydroxyacyl-[acyl-carrier-protein] dehydratase (n-C12:0), EC 4.2.1.59
   (R)-3-Hydroxydodecanoyl-[acyl-carrier protein] -> Water + trans-Dodec-2-enoyl-[acyl-carrier protein]  (cytosol)

91. enoyl-[acyl-carrier-protein] reductase (NADH) (n-C12:0), EC 1.3.1.9
   proton + Nicotinamide adenine dinucleotide - reduced + trans-Dodec-2-enoyl-[acyl-carrier protein] -> Dodecanoyl-ACP (n-C12:0ACP) + Nicotinamide adenine dinucleotide  (cytosol)

92. 3-oxoacyl-[acyl-carrier-protein] synthase (n-C14:0), EC 2.3.1.41
   Dodecanoyl-ACP (n-C12:0ACP) + proton + Malonyl-[acyl-carrier protein] -> 3-Oxotetradecanoyl-[acyl-carrier protein] + acyl carrier protein + Carbon dioxide  (cytosol)
   Genes: SMU61_RS06795 and SMU61_RS06820

93. 3-oxoacyl-[acyl-carrier-protein] reductase (n-C14:0), EC 1.1.1.100
   3-Oxotetradecanoyl-[acyl-carrier protein] + proton + Nicotinamide adenine dinucleotide phosphate - reduced <-> (R)-3-Hydroxytetradecanoyl-[acyl-carrier protein] + Nicotinamide adenine dinucleotide phosphate  (cytosol)
   Genes: SMU61_RS06815

94. 3-hydroxyacyl-[acyl-carrier-protein] dehydratase (n-C14:0), EC 4.2.1.59
   (R)-3-Hydroxytetradecanoyl-[acyl-carrier protein] -> Water + trans-Tetradec-2-enoyl-[acyl-carrier protein]  (cytosol)

95. enoyl-[acyl-carrier-protein] reductase (NADH) (n-C14:0), EC 1.3.1.9
   proton + Nicotinamide adenine dinucleotide - reduced + trans-Tetradec-2-enoyl-[acyl-carrier protein] -> Myristoyl-ACP (n-C14:0ACP) + Nicotinamide adenine dinucleotide  (cytosol)

96. 3-oxoacyl-[acyl-carrier-protein] synthase (n-C16:0), EC 2.3.1.41
   proton + Malonyl-[acyl-carrier protein] + Myristoyl-ACP (n-C14:0ACP) -> 3-Oxohexadecanoyl-[acyl-carrier protein] + acyl carrier protein + Carbon dioxide  (cytosol)
   Genes: SMU61_RS06795 and SMU61_RS06820

97. 3-oxoacyl-[acyl-carrier-protein] reductase (n-C16:0), EC 1.1.1.100
   3-Oxohexadecanoyl-[acyl-carrier protein] + proton + Nicotinamide adenine dinucleotide phosphate - reduced <-> R-3-hydroxypalmitoyl-[acyl-carrier protein] + Nicotinamide adenine dinucleotide phosphate  (cytosol)
   Genes: SMU61_RS06815

98. 3-hydroxyacyl-[acyl-carrier-protein] dehydratase (n-C16:0), EC 4.2.1.59
   R-3-hydroxypalmitoyl-[acyl-carrier protein] -> Water + trans-Hexadec-2-enoyl-[acyl-carrier protein]  (cytosol)

99. enoyl-[acyl-carrier-protein] reductase (NADH) (n-C16:0), EC 1.3.1.9
   proton + Nicotinamide adenine dinucleotide - reduced + trans-Hexadec-2-enoyl-[acyl-carrier protein] -> Nicotinamide adenine dinucleotide + Palmitoyl-ACP (n-C16:0ACP)  (cytosol)

100. 3-oxoacyl-[acyl-carrier-protein] synthase (n-C18:0), EC 2.3.1.41
   proton + Malonyl-[acyl-carrier protein] + Palmitoyl-ACP (n-C16:0ACP) -> 3-Oxooctadecanoyl-[acyl-carrier protein] + acyl carrier protein + Carbon dioxide  (cytosol)
   Genes: SMU61_RS06820 and SMU61_RS06795

101. 3-oxoacyl-[acyl-carrier-protein] reductase (n-C18:0), EC 1.1.1.100
   3-Oxooctadecanoyl-[acyl-carrier protein] + proton + Nicotinamide adenine dinucleotide phosphate - reduced <-> (R)-3-Hydroxyoctadecanoyl-[acyl-carrier protein] + Nicotinamide adenine dinucleotide phosphate  (cytosol)
   Genes: SMU61_RS06815

102. 3-hydroxyacyl-[acyl-carrier-protein] dehydratase (n-C18:0), EC 4.2.1.59
   (R)-3-Hydroxyoctadecanoyl-[acyl-carrier protein] -> Water + trans-octadec-2-enoyl-[acyl-carrier protein]  (cytosol)

103. enoyl-[acyl-carrier-protein] reductase (NADH) (n-C18:0), EC 1.3.1.9
   proton + Nicotinamide adenine dinucleotide - reduced + trans-octadec-2-enoyl-[acyl-carrier protein] -> Nicotinamide adenine dinucleotide + Octadecanoyl-ACP (n-C18:0ACP)  (cytosol)

104. Palmitoyl Coenzyme A Hydrolase
   docosanoylcoa + Water <-> Coenzyme A + Behenic acid + proton  (cytosol)
   Genes: SMU61_RS06130 or fghA [WP_002280272.1]

105. Palmitoyl Coenzyme A Hydrolase, EC 3.1.2.2
   Water + tetracosanoyl-CoA (n-C24:0CoA) <-> Coenzyme A + proton + lignocerate  (cytosol)
   Genes: SMU61_RS06130 or fghA [WP_002280272.1]

106. RE3237
   Water + nervonyl coenzyme A <-> Coenzyme A + proton + nervonate  (cytosol)
   Genes: SMU61_RS06130 or fghA [WP_002280272.1]

107. RE3238
   11-cis-eicosenoyl-CoA + Water <-> Eicosenoic acid + Coenzyme A + proton  (cytosol)
   Genes: fghA [WP_002280272.1] or SMU61_RS06130

108. RE3239
   cis-13-docosenoyl-CoA + Water <-> Coenzyme A + docosenoic acid (C22:1) + proton  (cytosol)
   Genes: fghA [WP_002280272.1] or SMU61_RS06130

Subsystem: Fatty acid synthesis